Cardiolipin Biosynthesis CL(18:1(11Z)/18:2(9Z,12Z)/22:5(4Z,7Z,10Z,13Z,16Z)/18:1(11Z)) (SMP0070597, PW071613)

Organism: Mus musculus
Category: Metabolic

Description:
Cardiolipin (CL) is an important component of the inner mitochondrial membrane where it constitutes about 20% of the total lipid composition. It is essential for the optimal function of numerous enzymes that are involved in mitochondrial energy metabolism (Wikipedia). Cardiolipin biosynthesis occurs mainly in the mitochondria, but there also exists an alternative synthesis route for CDP-diacylglycerol that takes place in the endoplasmic reticulum. This second route may supplement this pathway. All membrane-localized enzymes are coloured dark green in the image. First, dihydroxyacetone phosphate (or glycerone phosphate) from glycolysis is used by the cytosolic enzyme glycerol-3-phosphate dehydrogenase [NAD(+)] to synthesize sn-glycerol 3-phosphate. Second, the mitochondrial outer membrane enzyme glycerol-3-phosphate acyltransferase esterifies an acyl-group to the sn-1 position of sn-glycerol 3-phosphate to form 1-acyl-sn-glycerol 3-phosphate (lysophosphatidic acid or LPA). Third, the enzyme 1-acyl-sn-glycerol-3-phosphate acyltransferase converts LPA into phosphatidic acid (PA or 1,2-diacyl-sn-glycerol 3-phosphate) by esterifying an acyl-group to the sn-2 position of the glycerol backbone. PA is then transferred to the inner mitochondrial membrane to continue cardiolipin synthesis. Fourth, magnesium-dependent phosphatidate cytidylyltransferase catalyzes the conversion of PA into CDP-diacylglycerol. Fifth, CDP-diacylglycerol--glycerol-3-phosphate 3-phosphatidyltransferase synthesizes phosphatidylglycerophosphate (PGP). Sixth, phosphatidylglycerophosphatase and protein-tyrosine phosphatase dephosphorylates PGP to form phosphatidylglycerol (PG). Last, cardiolipin synthase catalyzes the synthesis of cardiolipin by transferring a phosphatidyl group from a second CDP-diacylglycerol to PG. It requires a divalent metal cation cofactor.

Reactions:
1. NADH + Dihydroxyacetone phosphate + Hydrogen Ion => NAD + Glycerol 3-phosphate; catalysed by Glycerol-3-phosphate dehydrogenase [NAD(+)], cytoplasmic (Gpd1)
2. Glycerol 3-phosphate + cis-Vaccenoyl-CoA => Coenzyme A + LPA(18:1(11Z)/0:0); catalysed by Glycerol-3-phosphate acyltransferase 1, mitochondrial (Gpam)
3. Linoleoyl-CoA + LPA(18:1(11Z)/0:0) => Coenzyme A + PA(18:1(11Z)/18:2(9Z,12Z)); catalysed by 1-acyl-sn-glycerol-3-phosphate acyltransferase epsilon (Agpat5)
4. Transport: PA(18:1(11Z)/18:2(9Z,12Z)) [Mitochondrial Outer Membrane] => PA(18:1(11Z)/18:2(9Z,12Z)) [Mitochondrial Inner Membrane]
5. PA(18:1(11Z)/18:2(9Z,12Z)) + Cytidine triphosphate => CDP-DG(18:1(11Z)/18:2(9Z,12Z)) + Pyrophosphate; catalysed by Phosphatidate cytidylyltransferase 2 (Cds2); EC 2.7.7.41
6. CDP-DG(18:1(11Z)/18:2(9Z,12Z)) + Glycerol 3-phosphate => Cytidine monophosphate + PGP(18:1(11Z)/18:2(9Z,12Z)); catalysed by CDP-diacylglycerol--glycerol-3-phosphate 3-phosphatidyltransferase, mitochondrial (Pgs1); EC 2.7.8.5
7. PGP(18:1(11Z)/18:2(9Z,12Z)) + Water => PG(18:1(11Z)/18:2(9Z,12Z)) + Phosphate; catalysed by Phosphatidylglycerophosphatase and protein-tyrosine phosphatase 1 (Ptpmt1)
8. CDP-DG(22:5(4Z,7Z,10Z,13Z,16Z)/18:1(11Z)) + PG(18:1(11Z)/18:2(9Z,12Z)) => Cytidine monophosphate + CL(18:1(11Z)/18:2(9Z,12Z)/22:5(4Z,7Z,10Z,13Z,16Z)/18:1(11Z)); catalysed by Cardiolipin synthase (CMP-forming) (Crls1)

Linked pathways:
Glycolysis via Dihydroxyacetone phosphate

Proteins:
Glycerol-3-phosphate acyltransferase 1, mitochondrial (Gpam, Q61586); Phosphatidylglycerophosphatase and protein-tyrosine phosphatase 1 (Ptpmt1, Q66GT5); CDP-diacylglycerol--glycerol-3-phosphate 3-phosphatidyltransferase, mitochondrial (Pgs1, Q8BHF7); Phosphatidate cytidylyltransferase 2 (Cds2, Q99L43); 1-acyl-sn-glycerol-3-phosphate acyltransferase epsilon (Agpat5, Q9D1E8); Cardiolipin synthase (CMP-forming) (Crls1, Q80ZM8); Glycerol-3-phosphate dehydrogenase [NAD(+)], cytoplasmic (Gpd1, P13707)

Metabolites:
CDP-DG(18:1(11Z)/18:2(9Z,12Z)); CDP-DG(22:5(4Z,7Z,10Z,13Z,16Z)/18:1(11Z)); CL(18:1(11Z)/18:2(9Z,12Z)/22:5(4Z,7Z,10Z,13Z,16Z)/18:1(11Z)); Coenzyme A; Cytidine monophosphate; Cytidine triphosphate; Dihydroxyacetone phosphate; Glycerol 3-phosphate; Hydrogen Ion; LPA(18:1(11Z)/0:0); Linoleoyl-CoA; NAD; NADH; PA(18:1(11Z)/18:2(9Z,12Z)); PG(18:1(11Z)/18:2(9Z,12Z)); PGP(18:1(11Z)/18:2(9Z,12Z)); Phosphate; Pyrophosphate; Water; cis-Vaccenoyl-CoA